Cardiolipin Biosynthesis CL(22:5(7Z,10Z,13Z,16Z,19Z)/18:2(9Z,12Z)/14:0/20:2(11Z,14Z)) (SMP0325437)

Organism: Mus musculus
Category: Metabolite Pathway / Metabolic

Description:
Cardiolipin (CL) is an important component of the inner mitochondrial membrane where it constitutes about 20% of the total lipid composition. It is essential for the optimal function of numerous enzymes that are involved in mitochondrial energy metabolism (Wikipedia). Cardiolipin biosynthesis occurs mainly in the mitochondria, but there also exists an alternative synthesis route for CDP-diacylglycerol that takes place in the endoplasmic reticulum. This second route may supplement this pathway. All membrane-localized enzymes are coloured dark green in the image. First, dihydroxyacetone phosphate (or glycerone phosphate) from glycolysis is used by the cytosolic enzyme glycerol-3-phosphate dehydrogenase [NAD(+)] to synthesize sn-glycerol 3-phosphate. Second, the mitochondrial outer membrane enzyme glycerol-3-phosphate acyltransferase esterifies an acyl-group to the sn-1 position of sn-glycerol 3-phosphate to form 1-acyl-sn-glycerol 3-phosphate (lysophosphatidic acid or LPA). Third, the enzyme 1-acyl-sn-glycerol-3-phosphate acyltransferase converts LPA into phosphatidic acid (PA or 1,2-diacyl-sn-glycerol 3-phosphate) by esterifying an acyl-group to the sn-2 position of the glycerol backbone. PA is then transferred to the inner mitochondrial membrane to continue cardiolipin synthesis. Fourth, magnesium-dependent phosphatidate cytidylyltransferase catalyzes the conversion of PA into CDP-diacylglycerol. Fifth, CDP-diacylglycerol--glycerol-3-phosphate 3-phosphatidyltransferase synthesizes phosphatidylglycerophosphate (PGP). Sixth, phosphatidylglycerophosphatase and protein-tyrosine phosphatase dephosphorylates PGP to form phosphatidylglycerol (PG). Last, cardiolipin synthase catalyzes the synthesis of cardiolipin by transferring a phosphatidyl group from a second CDP-diacylglycerol to PG. It requires a divalent metal cation cofactor.

References:
PMID 3027100, PMID 3755721, PMID 3015943, PMID 1721057, PMID 16682971, PMID 16141072